Synthesis and degradation of ketone bodies in Intestinimonas butyriciproducens (metagenomic species pangenome msp_0364)
Subsystem of Gut microbiome atlas model msp_0364, a genome-scale metabolic model of Intestinimonas butyriciproducens (metagenomic species pangenome msp_0364). It holds 3 reactions.
The model file names no subsystems; reactions are grouped by the subsystem or pathway that their identifiers have in BiGG, VMH, KEGG or MetaCyc, so a group may be only a fragment of its pathway.

reaction | equation | compartment | EC | gene rule | PMID
(S)-3-Hydroxy-3-methylglutaryl-CoA acetoacetate-lyase | HMG-CoA <-> Acetyl-CoA + Acetoacetate | cytosol | 4.1.3.4 | - | -
Succinyl-CoA:3-oxo-acid CoA-transferase | Succinyl-CoA + Acetoacetate <-> Succinate + Acetoacetyl-CoA | cytosol | 2.8.3.5 | - | -
(R)-3-Hydroxybutanoate:NAD+ oxidoreductase | NAD + (R)-3-Hydroxybutanoate <-> NADH + H+ + Acetoacetate | cytosol | 1.1.1.30 | - | -